One subsystem of CA2 (SystemsBioinformatics/pub-data), a genome-scale metabolic model of Pseudomonas putida KT2440: 11 reactions and 12 genes.
The model file names no subsystems; reactions are grouped by the subsystem or pathway that their identifiers have in BiGG, VMH, KEGG or MetaCyc, so a group may be only a fragment of its pathway.

- H2O + Allantoin -> H+ + Allantoate in the cytosol. Allantoinase (EC 3.5.2.5), encoded by PP_4286. RHEA: 30819;30820;30821;30822
BioPath Reaction: RXN00055
MetaNetX (MNX) Equation: MNXR81659
- ATP + Ammonium + CO2 <-> ADP + 2 H+ + Carbamoyl phosphate in the cytosol. Carbamate kinase (EC 2.7.2.2), encoded by PP_0999. MetaNetX (MNX) Equation: MNXR81878
- Ammonium + NADH + CO2 + 5,10-Methylenetetrahydrofolate -> NAD+ + Glycine + 5,6,7,8-Tetrahydrofolate in the cytosol. GLYCL 2 (EC 2.1.2.10), encoded by PP_0986 or PP_1944 or PP_5194. MetaNetX (MNX) Equation: MNXR83036
- H2O + CO2 <-> Carbonic acid in the cytosol. Carboxylic acid dissociation, encoded by PP_0100 or PP_0101. MetaNetX (MNX) Equation: MNXR50951
- 2 O2 + NADH + 2 Nitric oxide -> H+ + NAD+ + 2 Nitrate in the cytosol. Nitric oxide dioxygenase (EC 1.14.12.17), encoded by PP_0808. RHEA: 19469;19470;19471;19472
MetaNetX (MNX) Equation: MNXR3849
KEGG Reaction: R05724
- 2 H+ + 2 Reduced ferredoxin + Nitrate -> H2O + 2 Oxidized ferredoxin + Nitrite in the cytosol. Ferredoxin-nitrate reductase (EC 1.7.7.2), encoded by PP_1703. MetaNetX (MNX) Equation: MNXR83438
- 4 H+ [cytosol] + 2 Ferrocytochrome C [cytosol] + Nitrate [cytosol] -> H2O [cytosol] + 2 H+ [periplasm] + 2 Ferricytochrome c [cytosol] + Nitrite [cytosol]. Nitrate reductase (Cytochrome c) periplasmic, encoded by PP_3183. MetaNetX (MNX) Equation: MNXR83461
- 2 O2 + NADPH + 2 Nitric oxide -> H+ + NADP+ + 2 Nitrate in the cytosol. Nitric oxide dioxygenase (EC 1.14.12.17), encoded by PP_0808. RHEA: 19465;19466;19467;19468
BioCyc: META:R621-RXN
MetaNetX (MNX) Equation: MNXR3850
KEGG Reaction: R05725
- 2 H+ + 2 Nitric oxide + 2 Rubredoxin reduced -> H2O + Nitrous oxide + 2 Rubredoxin oxidized in the cytosol. Nitric oxide reductase (rubredoxin), encoded by PP_5315. MetaNetX (MNX) Equation: MNXR83464
- H+ + NADH + Nitrous oxide -> H2O + NAD+ + Nitrogen in the cytosol. Nitrous oxide reductase (nadh) (EC 1.7.99.6), no gene assigned. MetaNetX (MNX) Equation: MNXR29250
- H2O + 2 H+ + (-)-Ureidoglycolate -> 2 Ammonium + CO2 + Glyoxylate in the cytosol. Ureidoglycolate hydrolase (EC 3.5.3.19), encoded by PP_4288. MetaNetX (MNX) Equation: MNXR84388

Subsystem: Nitrogen metabolism